NaH2_transposed_filled_constrained (YahyaFarooqi/AntiGEM): Methionine Metabolism
Organism: Bacillus subtilis subsp. subtilis str. 168
7 reactions and 6 genes.
The model file names no subsystems; reactions are grouped by the subsystem or pathway that their identifiers have in BiGG, VMH, KEGG or MetaCyc, so a group may be only a fragment of its pathway.

reaction | equation | compartment | EC | gene rule | PMID
Cytosine 5 methyltransferase | 5-Methylcytosine + S-Adenosyl-L-homocysteine + H+ -> S-Adenosyl-L-methionine + Cytosine | cytosol | 2.1.1.37 | mtbP [BSU20250] | -
Homoserine O-succinyltransferase | L-Homoserine + Succinyl-CoA -> CoA + O-Succinyl-L-homoserine | cytosol | 2.3.1.46 | metAA [BSU21910] | -
O succinylhomoserine lyase  H2S | Hydrogen sulfide + O-Succinyl-L-homoserine -> L-Homocysteine + Succinate | cytosol | 2.5.1.48, 2.5.1.- | metI [BSU11870] | -
Cystathionine beta synthase | L-Homocysteine + L-Serine -> L-Cystathionine + H2O | cytosol | 4.2.1.22 | mccA [BSU27260] | -
Cystathionine g lyase | L-Cystathionine + H2O -> 2-Oxobutanoate + L-Cysteine + Ammonium | cytosol | 4.4.1.1 | mccB [BSU27250] | -
Methionine synthase | 5-Methyltetrahydrofolate + L-Homocysteine -> H+ + L-Methionine + 5,6,7,8-Tetrahydrofolate | cytosol | 2.1.1.13 | metE [BSU13180] | -
O succinylhomoserine lyase  elimination   reversible | H2O + O-Succinyl-L-homoserine -> 2-Oxobutanoate + H+ + Ammonium + Succinate | cytosol | 4.2.99.9, 2.5.1.48 | metI [BSU11870] | -